Methane metabolism in Bacillus cereus BAG1X1 1
Subsystem of AGORA2 Bacillus cereus BAG1X1 1, a genome-scale metabolic model of Bacillus cereus BAG1X1 1, version 2.01. It holds 3 reactions and 2 genes.

reaction | equation | compartment | EC | gene rule | PMID
FALDGAT: alpha,beta-Dihydroxyethyl-TPP:formaldehyde glycolaldehydetransferase | alpha,beta-Dihydroxyethyl-ThDP + formaldehyde ⇌ glycerone + H+ + Thiamine diphosphate | cytosol | - | WP_016080324.1 | -
X5PGAT: D-Xylulose-5-phosphate:formaldehyde glycolaldehydetransferase | formaldehyde + D-xylulose 5-phosphate(2-) ⇌ glycerone + Glyceraldehyde 3-phosphate | cytosol | - | WP_016080324.1 | -
MTHMOR: 5,10-Methylenetetrahydromethanopterin: NADP+ Oxidoreductase | 5,10-Methylenetetrahydromethanopterin + NADP+ ⇌ 5,10-Methenyl-5,6,7,8-tetrahydromethanopterin + NADPH | cytosol | - | WP_000259556.1 | -